Reactions with no subsystem in Corynebacterium pseudotuberculosis (strain 1002)
Subsystem of Path2Models BMID000000142221, a genome-scale metabolic model of Corynebacterium pseudotuberculosis (strain 1002). It holds 15 reactions and 20 genes.

- AH2 + fumarate(2-) <-> succinate(2-) + an oxidized electron acceptor in the intracellular. succinate:acceptor oxidoreductase (EC 1.3.99.1), encoded by Cp1002_0242 or Cp1002_0243 or Cp1002_0244.
- H(+) + thioredoxin + trioxidosulfanidosulfate(1-) + O-acetyl-L-serine zwitterion <-> thioredoxin disulfide + acetate + L-cysteine zwitterion + HSO(3)(-) in the intracellular. O3-acetyl-L-serine:thiosulfate 2-amino-2-carboxyethyltransferase (reducing, L-cysteine-forming) (EC 2.5.1.47, 2.5.1.49, 4.2.99.8), encoded by Cp1002_1699.
- citrate <-> acetate + oxaloacetate in the intracellular. citrate oxaloacetate-lyase (forming acetate from the pro-S carboxymethyl group of citrate) (EC 4.1.3.6), encoded by Cp1002_0651 or Cp1002_1158 or Cp1002_0604.
- pyruvate + 2-Hydroxyethyl-ThPP <-> H(+) + 2-acetyllactate + Thiamine diphosphate in the intracellular. 2-Acetolactate pyruvate-lyase (carboxylating) (EC 2.2.1.6), encoded by Cp1002_0889.
- 2 H2O + formaldehyde <-> methanol + hydrogen peroxide in the intracellular. methanol:hydrogen-peroxide oxidoreductase (EC 1.11.1.21, 1.11.1.6, 1.11.1.7), encoded by Cp1002_0173.
- isocitrate(3-) <-> citrate in the intracellular. citrate hydroxymutase (EC 4.2.1.3), encoded by Cp1002_1075.
- 2 H(+) + 2-oxoglutarate + Enzyme N6-(lipoyl)lysine <-> CO(2) + [Dihydrolipoyllysine-residue succinyltransferase] S-succinyldihydrolipoyllysine in the intracellular. 2-oxoglutarate:[dihydrolipoyllysine-residue succinyltransferase]-lipoyllysine 2-oxidoreductase (decarboxylating, acceptor-succinylating) (EC 1.2.4.2), encoded by Cp1002_0240 or Cp1002_0472.
- CoA + pyruvate + NAD(+) <-> NADH(2-) + CO(2) + acetyl-CoA(4-) in the intracellular. pyruvate:NAD+ 2-oxidoreductase (CoA-acetylating) (EC 1.2.1.-, 1.2.1.51, 1.2.4.1, 1.8.1.4, 2.3.1.12), encoded by Cp1002_0240 or Cp1002_0252 or Cp1002_0472 or Cp1002_1496.
- acetyl-CoA(4-) + Carboxybiotin-carboxyl-carrier protein <-> malonyl-CoA(5-) + Holo-[carboxylase] in the intracellular. Acetyl-CoA:carbon-dioxide ligase (ADP-forming) (EC 6.4.1.2), encoded by Cp1002_0606 or Cp1002_0476.
- ATP + bicarbonate + Holo-[carboxylase] <-> Carboxybiotin-carboxyl-carrier protein + ADP + phosphate in the intracellular. biotin-carboxyl-carrier-protein:carbon-dioxide ligase (ADP-forming) (EC 6.3.4.14), encoded by Cp1002_0476 or Cp1002_0606.
- CoA + 2-oxoglutarate + NAD(+) <-> NADH(2-) + CO(2) + succinyl-CoA(5-) in the intracellular. 2-Oxoglutarate dehydrogenase complex (EC 1.2.1.52, 1.2.4.2, 1.8.1.4, 2.3.1.61), encoded by Cp1002_0240 or Cp1002_0472.
- NAD(+) + (2R,3S)-3-isopropylmalate(2-) <-> NADH(2-) + CO(2) + 4-methyl-2-oxopentanoate in the intracellular. RXN-13158.c (EC 1.1.1.85), encoded by Cp1002_0895.
- 3 H(+) + 2 NADH(2-) + L-histidine zwitterion <-> L-histidinol(1+) + H2O + 2 NAD(+) in the intracellular. L-Histidinol:NAD+ oxidoreductase (EC 1.1.1.23), encoded by Cp1002_1359.
- (2S)-2-isopropylmalate(2-) <-> (2R,3S)-3-isopropylmalate(2-) in the intracellular. 3-isopropylmalate dehydratase (EC 4.2.1.33), encoded by Cp1002_0906 or Cp1002_0907.
- glycine + L-tyrosine zwitterion + L-aspartate(1-) + L-lysinium(1+) + L-threonine zwitterion + L-isoleucine zwitterion + L-leucine zwitterion + L-valine zwitterion + L-argininium(1+) + L-asparagine zwitterion + glutamate(1-) + L-glutamine zwitterion + L-proline + L-histidine zwitterion + L-alanine zwitterion + L-serine + L-cysteine zwitterion + L-methionine zwitterion + L-phenylalanine + L-tryptophan zwitterion + AMP + GMP(3-) + CMP + UMP(2-) + dAMP + dGMP(2-) + dCMP(2-) + dTMP + glycogen + ATP -> ADP + phosphate + biomass in the biomass. BIOMASS_REACTION, no gene assigned.

Genes: Cp1002_0242, Cp1002_0243, Cp1002_0244, Cp1002_0651, Cp1002_1158, Cp1002_0604, Cp1002_0476, Cp1002_0606, Cp1002_1699, Cp1002_0889, Cp1002_0173, Cp1002_1075, Cp1002_0240, Cp1002_0252, Cp1002_0472, Cp1002_1496, Cp1002_0895, Cp1002_0906, Cp1002_0907, Cp1002_1359